AGORA2 Enterococcus faecalis TX2141: Citric acid cycle
Organism: Enterococcus faecalis TX2141
5 reactions and 8 genes.

1. Citrate Lyase, EC 4.1.3.6
   Citrate -> Acetate + Oxaloacetate  (cytosol)
   Genes: HMPREF9495_RS16265 or HMPREF9495_RS16270 or HMPREF9495_RS16260
   Rhea 10763; KEGG R00362; MetaNetX MNXR96731

2. Malate Dehydrogenase, EC 1.1.1.299, 1.1.1.37
   L-malate + Nicotinamide adenine dinucleotide <-> proton + Nicotinamide adenine dinucleotide - reduced + Oxaloacetate  (cytosol)
   Genes: 749492.3.1573_38.peg or 749492.3.803_38.peg
   Rhea 21435; KEGG R00342; MetaNetX MNXR101439

3. ITP oxaloacetate carboxy lyase adding ITP phosphoenolpyruvate forming, irreversible
   ITP(3-) + Oxaloacetate -> Carbon dioxide + IDP(3-) + Phosphoenolpyruvate  (cytosol)
   Genes: WP_002359573.1 or HMPREF9495_RS15295

4. fumarate reductase, EC 1.3.99.1
   Fumarate + Ubiquinol-8 -> Ubiquinone-8 + Succinate  (cytosol)

5. succinate dehydrogenase, EC 1.3.5.2
   Flavin adenine dinucleotide oxidized + Succinate <-> Flavin adenine dinucleotide reduced + Fumarate  (cytosol)
   Genes: HMPREF9495_RS15755
   MetaNetX MNXR82874

Genes: HMPREF9495_RS16265, HMPREF9495_RS16270, HMPREF9495_RS16260, 749492.3.1573_38.peg, 749492.3.803_38.peg, WP_002359573.1, HMPREF9495_RS15295, HMPREF9495_RS15755